One subsystem of model_Enovogranatense_leaf (Grupo-de-Diseno-de-Productos-y-Procesos/GEMs-E.-novogranatense), a genome-scale metabolic model of an organism or community that the file does not name: 33 reactions and 68 genes.
The model file names no subsystems; reactions are grouped by the subsystem or pathway that their identifiers have in BiGG, VMH, KEGG or MetaCyc, so a group may be only a fragment of its pathway.

1. Urea transport via facilitate diffusion
   Urea [extracellular space] <-> Urea [cytosol]

2. Urea transport via facilitate diffusion
   Urea [d0] <-> Urea [cytosol]

3. Urea transport via facilitate diffusion
   Urea [m0] <-> Urea [cytosol]

4. ARGtex
   L-Arginine [cytosol] <-> L-Arginine [d0]

5. ARGtex
   L-Arginine [cytosol] <-> L-Arginine [m0]

6. ARGtex
   L-Arginine [cytosol] <-> L-Arginine [compartment x0]

7. LYStex
   L-Lysine [cytosol] <-> L-Lysine [d0]

8. LYStex
   L-Lysine [cytosol] <-> L-Lysine [m0]

9. LYStex
   L-Lysine [cytosol] <-> L-Lysine [compartment x0]

10. ORNtex
   Ornithine [cytosol] <-> Ornithine [d0]

11. ORNtex
   Ornithine [cytosol] <-> Ornithine [m0]

12. ORNtex
   Ornithine [cytosol] <-> Ornithine [compartment x0]

13. dTTP reversible uniport
   TTP [d0] <-> TTP [cytosol]

14. dTTP reversible uniport
   TTP [m0] <-> TTP [cytosol]

15. dTTP reversible uniport
   TTP [v0] <-> TTP [cytosol]

16. NH3 mitochondrial transport
   NH3 [cytosol] <-> NH3 [extracellular space]

17. NH3 mitochondrial transport
   NH3 [cytosol] <-> NH3 [d0]

18. NH3 mitochondrial transport
   NH3 [cytosol] <-> NH3 [m0]

19. GLXtp
   Glyoxalate [cytosol] <-> Glyoxalate [d0]

20. GLXtp
   Glyoxalate [cytosol] <-> Glyoxalate [m0]

21. GLXtp
   Glyoxalate [cytosol] <-> Glyoxalate [compartment x0]

22. CO transporter via diffusion
   CO [cytosol] <-> CO [extracellular space]
   Genes: KAJ8747296.1 or KAJ8747786.1 or KAJ8748120.1 or KAJ8748814.1 or KAJ8749132.1 or KAJ8749318.1 or KAJ8749389.1 or KAJ8749421.1 or KAJ8749444.1 or KAJ8750449.1 or KAJ8750464.1 or KAJ8750844.1 or KAJ8751078.1 or KAJ8751221.1 or KAJ8751349.1 or KAJ8752088.1 or KAJ8752350.1 or KAJ8752404.1 or KAJ8752448.1 or KAJ8753364.1 or KAJ8753416.1 or KAJ8753424.1 or KAJ8754500.1 or KAJ8754871.1 or KAJ8755697.1 or KAJ8756340.1 or KAJ8758590.1 or KAJ8758637.1 or KAJ8759414.1 or KAJ8759707.1 or KAJ8759738.1 or KAJ8759932.1 or KAJ8760660.1 or KAJ8760785.1 or KAJ8760815.1 or KAJ8760991.1 or KAJ8761092.1 or KAJ8761379.1 or KAJ8764930.1 or KAJ8765219.1 or KAJ8765244.1 or KAJ8766159.1 or KAJ8766170.1 or KAJ8766570.1 or KAJ8767327.1 or KAJ8767445.1 or KAJ8767828.1 or KAJ8768027.1 or KAJ8768638.1 or KAJ8769203.1 or KAJ8769232.1 or KAJ8769737.1 or KAJ8770530.1 or KAJ8770777.1 or KAJ8770984.1 or KAJ8771919.1 or KAJ8771929.1 or KAJ8771957.1 or KAJ8772747.1 or KAJ8774116.1 or KAJ8774318.1 or KAJ8774811.1 or KAJ8899059.1 or KAJ8899087.1 or KAJ8899369.1 or KAJ8899473.1 or KAJ8899769.1 or KAJ8900013.1

23. CO transporter via diffusion
   CO [cytosol] <-> CO [d0]
   Genes: KAJ8747296.1 or KAJ8747786.1 or KAJ8748120.1 or KAJ8748814.1 or KAJ8749132.1 or KAJ8749318.1 or KAJ8749389.1 or KAJ8749421.1 or KAJ8749444.1 or KAJ8750449.1 or KAJ8750464.1 or KAJ8750844.1 or KAJ8751078.1 or KAJ8751221.1 or KAJ8751349.1 or KAJ8752088.1 or KAJ8752350.1 or KAJ8752404.1 or KAJ8752448.1 or KAJ8753364.1 or KAJ8753416.1 or KAJ8753424.1 or KAJ8754500.1 or KAJ8754871.1 or KAJ8755697.1 or KAJ8756340.1 or KAJ8758590.1 or KAJ8758637.1 or KAJ8759414.1 or KAJ8759707.1 or KAJ8759738.1 or KAJ8759932.1 or KAJ8760660.1 or KAJ8760785.1 or KAJ8760815.1 or KAJ8760991.1 or KAJ8761092.1 or KAJ8761379.1 or KAJ8764930.1 or KAJ8765219.1 or KAJ8765244.1 or KAJ8766159.1 or KAJ8766170.1 or KAJ8766570.1 or KAJ8767327.1 or KAJ8767445.1 or KAJ8767828.1 or KAJ8768027.1 or KAJ8768638.1 or KAJ8769203.1 or KAJ8769232.1 or KAJ8769737.1 or KAJ8770530.1 or KAJ8770777.1 or KAJ8770984.1 or KAJ8771919.1 or KAJ8771929.1 or KAJ8771957.1 or KAJ8772747.1 or KAJ8774116.1 or KAJ8774318.1 or KAJ8774811.1 or KAJ8899059.1 or KAJ8899087.1 or KAJ8899369.1 or KAJ8899473.1 or KAJ8899769.1 or KAJ8900013.1

24. CO transporter via diffusion
   CO [cytosol] <-> CO [m0]
   Genes: KAJ8747296.1 or KAJ8747786.1 or KAJ8748120.1 or KAJ8748814.1 or KAJ8749132.1 or KAJ8749318.1 or KAJ8749389.1 or KAJ8749421.1 or KAJ8749444.1 or KAJ8750449.1 or KAJ8750464.1 or KAJ8750844.1 or KAJ8751078.1 or KAJ8751221.1 or KAJ8751349.1 or KAJ8752088.1 or KAJ8752350.1 or KAJ8752404.1 or KAJ8752448.1 or KAJ8753364.1 or KAJ8753416.1 or KAJ8753424.1 or KAJ8754500.1 or KAJ8754871.1 or KAJ8755697.1 or KAJ8756340.1 or KAJ8758590.1 or KAJ8758637.1 or KAJ8759414.1 or KAJ8759707.1 or KAJ8759738.1 or KAJ8759932.1 or KAJ8760660.1 or KAJ8760785.1 or KAJ8760815.1 or KAJ8760991.1 or KAJ8761092.1 or KAJ8761379.1 or KAJ8764930.1 or KAJ8765219.1 or KAJ8765244.1 or KAJ8766159.1 or KAJ8766170.1 or KAJ8766570.1 or KAJ8767327.1 or KAJ8767445.1 or KAJ8767828.1 or KAJ8768027.1 or KAJ8768638.1 or KAJ8769203.1 or KAJ8769232.1 or KAJ8769737.1 or KAJ8770530.1 or KAJ8770777.1 or KAJ8770984.1 or KAJ8771919.1 or KAJ8771929.1 or KAJ8771957.1 or KAJ8772747.1 or KAJ8774116.1 or KAJ8774318.1 or KAJ8774811.1 or KAJ8899059.1 or KAJ8899087.1 or KAJ8899369.1 or KAJ8899473.1 or KAJ8899769.1 or KAJ8900013.1

25. CO transporter via diffusion
   CO [cytosol] <-> CO [v0]
   Genes: KAJ8747296.1 or KAJ8747786.1 or KAJ8748120.1 or KAJ8748814.1 or KAJ8749132.1 or KAJ8749318.1 or KAJ8749389.1 or KAJ8749421.1 or KAJ8749444.1 or KAJ8750449.1 or KAJ8750464.1 or KAJ8750844.1 or KAJ8751078.1 or KAJ8751221.1 or KAJ8751349.1 or KAJ8752088.1 or KAJ8752350.1 or KAJ8752404.1 or KAJ8752448.1 or KAJ8753364.1 or KAJ8753416.1 or KAJ8753424.1 or KAJ8754500.1 or KAJ8754871.1 or KAJ8755697.1 or KAJ8756340.1 or KAJ8758590.1 or KAJ8758637.1 or KAJ8759414.1 or KAJ8759707.1 or KAJ8759738.1 or KAJ8759932.1 or KAJ8760660.1 or KAJ8760785.1 or KAJ8760815.1 or KAJ8760991.1 or KAJ8761092.1 or KAJ8761379.1 or KAJ8764930.1 or KAJ8765219.1 or KAJ8765244.1 or KAJ8766159.1 or KAJ8766170.1 or KAJ8766570.1 or KAJ8767327.1 or KAJ8767445.1 or KAJ8767828.1 or KAJ8768027.1 or KAJ8768638.1 or KAJ8769203.1 or KAJ8769232.1 or KAJ8769737.1 or KAJ8770530.1 or KAJ8770777.1 or KAJ8770984.1 or KAJ8771919.1 or KAJ8771929.1 or KAJ8771957.1 or KAJ8772747.1 or KAJ8774116.1 or KAJ8774318.1 or KAJ8774811.1 or KAJ8899059.1 or KAJ8899087.1 or KAJ8899369.1 or KAJ8899473.1 or KAJ8899769.1 or KAJ8900013.1

26. CO transporter via diffusion
   CO [cytosol] <-> CO [compartment x0]
   Genes: KAJ8747296.1 or KAJ8747786.1 or KAJ8748120.1 or KAJ8748814.1 or KAJ8749132.1 or KAJ8749318.1 or KAJ8749389.1 or KAJ8749421.1 or KAJ8749444.1 or KAJ8750449.1 or KAJ8750464.1 or KAJ8750844.1 or KAJ8751078.1 or KAJ8751221.1 or KAJ8751349.1 or KAJ8752088.1 or KAJ8752350.1 or KAJ8752404.1 or KAJ8752448.1 or KAJ8753364.1 or KAJ8753416.1 or KAJ8753424.1 or KAJ8754500.1 or KAJ8754871.1 or KAJ8755697.1 or KAJ8756340.1 or KAJ8758590.1 or KAJ8758637.1 or KAJ8759414.1 or KAJ8759707.1 or KAJ8759738.1 or KAJ8759932.1 or KAJ8760660.1 or KAJ8760785.1 or KAJ8760815.1 or KAJ8760991.1 or KAJ8761092.1 or KAJ8761379.1 or KAJ8764930.1 or KAJ8765219.1 or KAJ8765244.1 or KAJ8766159.1 or KAJ8766170.1 or KAJ8766570.1 or KAJ8767327.1 or KAJ8767445.1 or KAJ8767828.1 or KAJ8768027.1 or KAJ8768638.1 or KAJ8769203.1 or KAJ8769232.1 or KAJ8769737.1 or KAJ8770530.1 or KAJ8770777.1 or KAJ8770984.1 or KAJ8771919.1 or KAJ8771929.1 or KAJ8771957.1 or KAJ8772747.1 or KAJ8774116.1 or KAJ8774318.1 or KAJ8774811.1 or KAJ8899059.1 or KAJ8899087.1 or KAJ8899369.1 or KAJ8899473.1 or KAJ8899769.1 or KAJ8900013.1

27. NCAMt
   Nicotinamide [d0] <-> Nicotinamide [cytosol]

28. NCAMt
   Nicotinamide [m0] <-> Nicotinamide [cytosol]

29. NADP transporter
   NADP [cytosol] <-> NADP [d0]

30. NADP transporter
   NADP [cytosol] <-> NADP [m0]

31. OAAt
   Oxaloacetate [cytosol] <-> Oxaloacetate [d0]

32. OAAt
   Oxaloacetate [cytosol] <-> Oxaloacetate [m0]

33. OAAt
   Oxaloacetate [cytosol] <-> Oxaloacetate [compartment x0]

Subsystem: Transport, extracellular